A KEGG organism pathway
Organism: Mycolicibacterium vanbaalenii (Prokaryotes > Bacteria > Actinomycetota > Mycolicibacterium)
Projected from a reference pathway through KEGG orthologs, so not all of it need apply to this organism.

Reaction sequence 1
Step 1: Pyruvate => (S)-2-Acetolactate. (S)-2-Acetolactate + CO2 <=> 2 Pyruvate (R00226, EC 2.2.1.6). Catalysed by acetolactate synthase I/II/III large subunit: Mvan_1352, Mvan_2122, Mvan_4954, Mvan_5213; acetolactate synthase I/III small subunit: Mvan_2123.
Step 2: (S)-2-Acetolactate <=> 3-Hydroxy-3-methyl-2-oxobutanoic acid (R05071, EC 1.1.1.86). Catalysed by ketol-acid reductoisomerase: Mvan_2124.
Step 3: 3-Hydroxy-3-methyl-2-oxobutanoic acid => (R)-2,3-Dihydroxy-3-methylbutanoate. (R)-2,3-Dihydroxy-3-methylbutanoate + NADP+ <=> 3-Hydroxy-3-methyl-2-oxobutanoic acid + NADPH + H+ (R04440, EC 1.1.1.86). Catalysed by ketol-acid reductoisomerase: Mvan_2124.
- Alternative to steps 2-3: (S)-2-Acetolactate => (R)-2,3-Dihydroxy-3-methylbutanoate. (R)-2,3-Dihydroxy-3-methylbutanoate + NADP+ <=> (S)-2-Acetolactate + NADPH + H+ (R04439, EC 1.1.1.86). Catalysed by ketol-acid reductoisomerase: Mvan_2124.
Step 4: (R)-2,3-Dihydroxy-3-methylbutanoate => 3-Methyl-2-oxobutanoic acid. (R)-2,3-Dihydroxy-3-methylbutanoate <=> 3-Methyl-2-oxobutanoic acid + H2O (R04441, EC 4.2.1.9). Catalysed by dihydroxy-acid dehydratase: Mvan_0173, Mvan_1161.
Step 5: 3-Methyl-2-oxobutanoic acid <=> L-Valine. L-Valine + 2-Oxoglutarate <=> 3-Methyl-2-oxobutanoic acid + L-Glutamate (R01214, EC 2.6.1.42). Catalysed by branched-chain amino acid aminotransferase: Mvan_3573, Mvan_4516.
Step 6: New starting compound: 2-Oxobutanoate => (S)-2-Aceto-2-hydroxybutanoate. Pyruvate + 2-Oxobutanoate <=> (S)-2-Aceto-2-hydroxybutanoate + CO2 (R08648, EC 2.2.1.6). Catalysed by acetolactate synthase I/II/III large subunit: Mvan_1352, Mvan_2122, Mvan_4954, Mvan_5213; acetolactate synthase I/III small subunit: Mvan_2123.
Step 7: (S)-2-Aceto-2-hydroxybutanoate <=> (R)-3-Hydroxy-3-methyl-2-oxopentanoate (R05069, EC 1.1.1.86). Catalysed by ketol-acid reductoisomerase: Mvan_2124.
Step 8: (R)-3-Hydroxy-3-methyl-2-oxopentanoate => (R)-2,3-Dihydroxy-3-methylpentanoate. (R)-2,3-Dihydroxy-3-methylpentanoate + NADP+ <=> (R)-3-Hydroxy-3-methyl-2-oxopentanoate + NADPH + H+ (R05068, EC 1.1.1.86). Catalysed by ketol-acid reductoisomerase: Mvan_2124.
Step 9: (R)-2,3-Dihydroxy-3-methylpentanoate => (S)-3-Methyl-2-oxopentanoic acid. (R)-2,3-Dihydroxy-3-methylpentanoate <=> (S)-3-Methyl-2-oxopentanoic acid + H2O (R05070, EC 4.2.1.9). Catalysed by dihydroxy-acid dehydratase: Mvan_0173, Mvan_1161.
Step 10: (S)-3-Methyl-2-oxopentanoic acid <=> L-Isoleucine. L-Isoleucine + 2-Oxoglutarate <=> (S)-3-Methyl-2-oxopentanoic acid + L-Glutamate (R02199, EC 2.6.1.42). Catalysed by branched-chain amino acid aminotransferase: Mvan_3573, Mvan_4516.

Reaction sequence 2
Step 1: Oxaloacetate + Acetyl-CoA => Citrate. Citrate + CoA <=> Acetyl-CoA + H2O + Oxaloacetate (R00351, EC 2.3.3.1). Catalysed by citrate synthase: Mvan_5022, Mvan_5025.
Step 2: Citrate => Isocitrate. Citrate <=> cis-Aconitate + H2O (R01325, EC 4.2.1.3). Catalysed by aconitate hydratase A / 2-methylisocitrate dehydratase: Mvan_2745. Then: Isocitrate <=> cis-Aconitate + H2O (R01900, EC 4.2.1.3). Catalysed by aconitate hydratase A / 2-methylisocitrate dehydratase: Mvan_2745. Alternatively: Citrate <=> Isocitrate (R01324, EC 4.2.1.3). Catalysed by aconitate hydratase A / 2-methylisocitrate dehydratase: Mvan_2745.
Step 3: Isocitrate => 2-Oxoglutarate. Isocitrate + NADP+ <=> Oxalosuccinate + NADPH + H+ (R01899, EC 1.1.1.42). Catalysed by isocitrate dehydrogenase: Mvan_3212. Then: Oxalosuccinate <=> 2-Oxoglutarate + CO2 (R00268, EC 1.1.1.42). Catalysed by isocitrate dehydrogenase: Mvan_3212. Alternatively: Isocitrate + NADP+ <=> 2-Oxoglutarate + CO2 + NADPH + H+ (R00267, EC 1.1.1.42). Catalysed by isocitrate dehydrogenase: Mvan_3212.

Reaction sequence 3
Step 1: L-Glutamate => N-Acetyl-L-glutamate. Acetyl-CoA + L-Glutamate <=> CoA + N-Acetyl-L-glutamate (R00259, EC 2.3.1.1). Catalysed by amino-acid N-acetyltransferase: Mvan_2394; glutamate N-acetyltransferase / amino-acid N-acetyltransferase: Mvan_3313; N-acetylglutamate synthase: Mvan_0731.
Step 2: N-Acetyl-L-glutamate => N-Acetyl-L-glutamate 5-phosphate. ATP + N-Acetyl-L-glutamate <=> ADP + N-Acetyl-L-glutamate 5-phosphate (R02649, EC 2.7.2.8). Catalysed by acetylglutamate kinase: Mvan_3312.
Step 3: N-Acetyl-L-glutamate 5-phosphate => N-Acetyl-L-glutamate 5-semialdehyde. N-Acetyl-L-glutamate 5-semialdehyde + Orthophosphate + NADP+ <=> N-Acetyl-L-glutamate 5-phosphate + NADPH + H+ (R03443, EC 1.2.1.38). Catalysed by N-acetyl-gamma-glutamyl-phosphate reductase: Mvan_3314.
Step 4: N-Acetyl-L-glutamate 5-semialdehyde => N-Acetylornithine. N-Acetylornithine + 2-Oxoglutarate <=> N-Acetyl-L-glutamate 5-semialdehyde + L-Glutamate (R02283, EC 2.6.1.11). Catalysed by acetylornithine/N-succinyldiaminopimelate aminotransferase: Mvan_3146, Mvan_3311.
Step 5: N-Acetylornithine => L-Ornithine. N-Acetylornithine + L-Glutamate <=> L-Ornithine + N-Acetyl-L-glutamate (R02282, EC 2.3.1.35). Catalysed by glutamate N-acetyltransferase / amino-acid N-acetyltransferase: Mvan_3313.

Reaction sequence 4
Step 1: 3-Methyl-2-oxobutanoic acid + Acetyl-CoA => alpha-Isopropylmalate. alpha-Isopropylmalate + CoA <=> Acetyl-CoA + 3-Methyl-2-oxobutanoic acid + H2O (R01213, EC 2.3.3.13). Catalysed by 2-isopropylmalate synthase: Mvan_5515.
Step 2: alpha-Isopropylmalate => (2R,3S)-3-Isopropylmalate. alpha-Isopropylmalate <=> 2-Isopropylmaleate + H2O (R03968, EC 4.2.1.33). Catalysed by 3-isopropylmalate/(R)-2-methylmalate dehydratase large subunit: Mvan_2135; 3-isopropylmalate/(R)-2-methylmalate dehydratase small subunit: Mvan_2136. Then: (2R,3S)-3-Isopropylmalate <=> 2-Isopropylmaleate + H2O (R04001, EC 4.2.1.33). Catalysed by 3-isopropylmalate/(R)-2-methylmalate dehydratase large subunit: Mvan_2135; 3-isopropylmalate/(R)-2-methylmalate dehydratase small subunit: Mvan_2136.
Step 3: (2R,3S)-3-Isopropylmalate => 4-Methyl-2-oxopentanoate. (2R,3S)-3-Isopropylmalate + NAD+ <=> (2S)-2-Isopropyl-3-oxosuccinate + NADH + H+ (R04426, EC 1.1.1.85). Catalysed by 3-isopropylmalate dehydrogenase: Mvan_2129. Then: 4-Methyl-2-oxopentanoate + CO2 <=> (2S)-2-Isopropyl-3-oxosuccinate (R01652). Non-enzymatic.

Reaction sequence 5
Step 1: L-Aspartate => 4-Phospho-L-aspartate. ATP + L-Aspartate <=> ADP + 4-Phospho-L-aspartate (R00480, EC 2.7.2.4). Catalysed by aspartate kinase: Mvan_5504.
Step 2: 4-Phospho-L-aspartate => L-Aspartate 4-semialdehyde. L-Aspartate 4-semialdehyde + Orthophosphate + NADP+ <=> 4-Phospho-L-aspartate + NADPH + H+ (R02291, EC 1.2.1.11). Catalysed by aspartate-semialdehyde dehydrogenase: Mvan_5503.
Step 3: L-Aspartate 4-semialdehyde => L-2,4-Diaminobutanoate. L-Glutamate + L-Aspartate 4-semialdehyde <=> 2-Oxoglutarate + L-2,4-Diaminobutanoate (R06977, EC 2.6.1.76). Catalysed by diaminobutyrate-2-oxoglutarate transaminase: Mvan_5273.
Step 4: L-2,4-Diaminobutanoate => N(gamma)-Acetyldiaminobutyrate. L-2,4-Diaminobutanoate + Acetyl-CoA <=> N(gamma)-Acetyldiaminobutyrate + CoA (R06978, EC 2.3.1.178). Catalysed by L-2,4-diaminobutyric acid acetyltransferase: Mvan_5274.
Step 5: N(gamma)-Acetyldiaminobutyrate => Ectoine. N(gamma)-Acetyldiaminobutyrate <=> H2O + Ectoine (R06979, EC 4.2.1.108). Catalysed by L-ectoine synthase: Mvan_5272.

Reaction sequence 6
Step 1: Pyruvate + Thiamin diphosphate => 2-(alpha-Hydroxyethyl)thiamine diphosphate. Pyruvate + Thiamin diphosphate <=> 2-(alpha-Hydroxyethyl)thiamine diphosphate + CO2 (R00014, EC 1.2.4.1, 2.2.1.6). Catalysed by pyruvate dehydrogenase E1 component subunit alpha: Mvan_1408; pyruvate dehydrogenase E1 component subunit beta: Mvan_1409; pyruvate dehydrogenase E1 component: Mvan_3752; acetolactate synthase I/II/III large subunit: Mvan_1352, Mvan_2122, Mvan_4954, Mvan_5213; acetolactate synthase I/III small subunit: Mvan_2123.
Step 2: 2-(alpha-Hydroxyethyl)thiamine diphosphate + Enzyme N6-(lipoyl)lysine <=> [Dihydrolipoyllysine-residue acetyltransferase] S-acetyldihydrolipoyllysine + Thiamin diphosphate (R03270, EC 1.2.4.1). Catalysed by pyruvate dehydrogenase E1 component subunit alpha: Mvan_1408; pyruvate dehydrogenase E1 component subunit beta: Mvan_1409; pyruvate dehydrogenase E1 component: Mvan_3752.
Step 3: [Dihydrolipoyllysine-residue acetyltransferase] S-acetyldihydrolipoyllysine => Acetyl-CoA + Enzyme N6-(dihydrolipoyl)lysine. Acetyl-CoA + Enzyme N6-(dihydrolipoyl)lysine <=> CoA + [Dihydrolipoyllysine-residue acetyltransferase] S-acetyldihydrolipoyllysine (R02569, EC 2.3.1.12). Catalysed by pyruvate dehydrogenase E2 component (dihydrolipoyllysine-residue acetyltransferase): Mvan_1410, Mvan_3579.
- Alternative to steps 1-3: Pyruvate => Acetyl-CoA. Pyruvate + CoA + NAD+ <=> Acetyl-CoA + CO2 + NADH + H+ (R00209, EC 1.2.1.104). Catalysed by pyruvate dehydrogenase E1 component subunit alpha: Mvan_1408; pyruvate dehydrogenase E1 component subunit beta: Mvan_1409; pyruvate dehydrogenase E1 component: Mvan_3752; dihydrolipoyl dehydrogenase: Mvan_0794; pyruvate dehydrogenase E2 component (dihydrolipoyllysine-residue acetyltransferase): Mvan_1410, Mvan_3579. Alternatively: 2 Reduced ferredoxin + Acetyl-CoA + CO2 + 2 H+ <=> 2 Oxidized ferredoxin + Pyruvate + CoA (R01196, EC 1.2.7.1, 1.2.7.11). Catalysed by 2-oxoglutarate/2-oxoacid ferredoxin oxidoreductase subunit alpha: Mvan_3965; 2-oxoglutarate/2-oxoacid ferredoxin oxidoreductase subunit beta: Mvan_3964; pyruvate-ferredoxin/flavodoxin oxidoreductase: Mvan_4109. Alternatively: Pyruvate + CoA + Oxidized flavodoxin <=> Acetyl-CoA + CO2 + Reduced flavodoxin (R10866, EC 1.2.8.1). Catalysed by pyruvate-ferredoxin/flavodoxin oxidoreductase: Mvan_4109.
Step 4: Enzyme N6-(dihydrolipoyl)lysine => Enzyme N6-(lipoyl)lysine. Enzyme N6-(dihydrolipoyl)lysine + NAD+ <=> Enzyme N6-(lipoyl)lysine + NADH + H+ (R07618, EC 1.8.1.4). Catalysed by dihydrolipoyl dehydrogenase: Mvan_0794.

Reaction sequence 7 (genes listed for only part of it)
Step 1: Pyruvate => (R)-2-Methylmalate. Reaction R07399. No gene is listed for this step.
Step 2: (R)-2-Methylmalate => 2-Methylmaleate. (R)-2-Methylmalate <=> 2-Methylmaleate + H2O (R03896, EC 4.2.1.35). Catalysed by 3-isopropylmalate/(R)-2-methylmalate dehydratase large subunit: Mvan_2135; 3-isopropylmalate/(R)-2-methylmalate dehydratase small subunit: Mvan_2136.
Step 3: 2-Methylmaleate => D-erythro-3-Methylmalate. 2-Methylmaleate + H2O <=> D-erythro-3-Methylmalate (R03898, EC 4.2.1.35). Catalysed by 3-isopropylmalate/(R)-2-methylmalate dehydratase large subunit: Mvan_2135; 3-isopropylmalate/(R)-2-methylmalate dehydratase small subunit: Mvan_2136.
Step 4: D-erythro-3-Methylmalate => 2-Oxobutanoate. 2-Oxobutanoate + CO2 + NADH + H+ <=> D-erythro-3-Methylmalate + NAD+ (R00994, EC 1.1.1.85). Catalysed by 3-isopropylmalate dehydrogenase: Mvan_2129.

Further reactions
- 2-Oxoglutarate <=> L-Glutamate. L-Alanine + 2-Oxoglutarate <=> Pyruvate + L-Glutamate (R00258, EC 2.6.1.2). Catalysed by alanine-synthesizing transaminase: Mvan_0618.
- 2-Oxoglutarate => Succinyl-CoA. 2 Reduced ferredoxin + Succinyl-CoA + CO2 + 2 H+ <=> 2 Oxidized ferredoxin + 2-Oxoglutarate + CoA (R01197, EC 1.2.7.11, 1.2.7.3). Catalysed by 2-oxoglutarate/2-oxoacid ferredoxin oxidoreductase subunit alpha: Mvan_3965; 2-oxoglutarate/2-oxoacid ferredoxin oxidoreductase subunit beta: Mvan_3964.
- 2-Oxoglutarate => Succinyl-CoA. 2-Oxoglutarate + CoA + NAD+ <=> Succinyl-CoA + CO2 + NADH + H+ (R08549, EC 1.2.1.105). Catalysed by dihydrolipoyl dehydrogenase: Mvan_0794; multifunctional 2-oxoglutarate metabolism enzyme: Mvan_4477.
- 2-Oxoadipate => Glutaryl-CoA. 2-Oxoadipate + CoA + NAD+ <=> Glutaryl-CoA + CO2 + NADH + H+ (R01933, EC 1.2.1.-). Catalysed by dihydrolipoyl dehydrogenase: Mvan_0794.
- 3-Methyl-2-oxobutanoic acid => 2-Methylpropanoyl-CoA. 3-Methyl-2-oxobutanoic acid + CoA + NAD+ <=> 2-Methylpropanoyl-CoA + CO2 + NADH + H+ (R01210, EC 1.2.1.25). Catalysed by 2-oxoisovalerate dehydrogenase E1 component subunit alpha: Mvan_4086; 2-oxoisovalerate dehydrogenase E1 component subunit beta: Mvan_4085; dihydrolipoyl dehydrogenase: Mvan_0794; 2-oxoisovalerate dehydrogenase E2 component (dihydrolipoyl transacylase): Mvan_4084.
- 2-Oxobutanoate <=> (S)-2-Aminobutanoate. (S)-2-Aminobutanoate + 2-Oxoglutarate <=> 2-Oxobutanoate + L-Glutamate (R10991, EC 2.6.1.42). Catalysed by branched-chain amino acid aminotransferase: Mvan_3573, Mvan_4516.
- (S)-3-Methyl-2-oxopentanoic acid => (S)-2-Methylbutanoyl-CoA. (S)-3-Methyl-2-oxopentanoic acid + CoA + NAD+ <=> (S)-2-Methylbutanoyl-CoA + CO2 + NADH + H+ (R03171, EC 1.2.1.25). Catalysed by 2-oxoisovalerate dehydrogenase E1 component subunit alpha: Mvan_4086; 2-oxoisovalerate dehydrogenase E1 component subunit beta: Mvan_4085; dihydrolipoyl dehydrogenase: Mvan_0794; 2-oxoisovalerate dehydrogenase E2 component (dihydrolipoyl transacylase): Mvan_4084.
- alpha-Isopropylmalate => (2R,3S)-3-Isopropylmalate. (2R,3S)-3-Isopropylmalate <=> alpha-Isopropylmalate (R10170, EC 4.2.1.33). Catalysed by 3-isopropylmalate/(R)-2-methylmalate dehydratase large subunit: Mvan_2135; 3-isopropylmalate/(R)-2-methylmalate dehydratase small subunit: Mvan_2136.
- (2R,3S)-3-Isopropylmalate => 4-Methyl-2-oxopentanoate. (2R,3S)-3-Isopropylmalate + NAD+ <=> 4-Methyl-2-oxopentanoate + CO2 + NADH + H+ (R10052, EC 1.1.1.85). Catalysed by 3-isopropylmalate dehydrogenase: Mvan_2129.
- 4-Methyl-2-oxopentanoate <=> L-Leucine. L-Leucine + 2-Oxoglutarate <=> 4-Methyl-2-oxopentanoate + L-Glutamate (R01090, EC 2.6.1.42). Catalysed by branched-chain amino acid aminotransferase: Mvan_3573, Mvan_4516.
- 4-Methyl-2-oxopentanoate => 3-Methylbutanoyl-CoA. 4-Methyl-2-oxopentanoate + CoA + NAD+ <=> 3-Methylbutanoyl-CoA + CO2 + NADH + H+ (R01651, EC 1.2.1.25). Catalysed by 2-oxoisovalerate dehydrogenase E1 component subunit alpha: Mvan_4086; 2-oxoisovalerate dehydrogenase E1 component subunit beta: Mvan_4085; dihydrolipoyl dehydrogenase: Mvan_0794; 2-oxoisovalerate dehydrogenase E2 component (dihydrolipoyl transacylase): Mvan_4084.
- 2-(2'-Methylthio)ethylmalic acid <=> 3-(2'-Methylthio)ethylmalic acid (R08620, EC 4.2.1.170). Catalysed by 3-isopropylmalate/(R)-2-methylmalate dehydratase large subunit: Mvan_2135.
- Links 2-Oxo-5-methylthiopentanoic acid and Homomethionine. 2-Oxo-5-methylthiopentanoic acid + L-Amino acid <=> Homomethionine + 2-Oxo acid (R08622, EC 2.6.1.-). Catalysed by branched-chain amino acid aminotransferase: Mvan_3573, Mvan_4516.
- 2-(3'-Methylthio)propylmalic acid <=> 3-(3'-Methylthio)propylmalic acid (R08624, EC 4.2.1.170). Catalysed by 3-isopropylmalate/(R)-2-methylmalate dehydratase large subunit: Mvan_2135.
- Links 2-Oxo-6-methylthiohexanoic acid and Dihomomethionine. 2-Oxo-6-methylthiohexanoic acid + L-Amino acid <=> Dihomomethionine + 2-Oxo acid (R08626, EC 2.6.1.-). Catalysed by branched-chain amino acid aminotransferase: Mvan_3573, Mvan_4516.
- 2-(4'-Methylthio)butylmalic acid <=> 3-(4'-Methylthio)butylmalic acid (R08628, EC 4.2.1.170). Catalysed by 3-isopropylmalate/(R)-2-methylmalate dehydratase large subunit: Mvan_2135.
- 2-(5'-Methylthio)pentylmalic acid <=> 3-(5'-Methylthio)pentylmalic acid (R08634, EC 4.2.1.170). Catalysed by 3-isopropylmalate/(R)-2-methylmalate dehydratase large subunit: Mvan_2135.
- 2-(6'-Methylthio)hexylmalic acid <=> 3-(6'-Methylthio)hexylmalic acid (R08641, EC 4.2.1.170). Catalysed by 3-isopropylmalate/(R)-2-methylmalate dehydratase large subunit: Mvan_2135.
- 2-(7'-Methylthio)heptylmalic acid <=> 3-(7'-Methylthio)heptylmalic acid (R08645, EC 4.2.1.170). Catalysed by 3-isopropylmalate/(R)-2-methylmalate dehydratase large subunit: Mvan_2135.

The pathway described above: 2-Oxocarboxylic acid metabolism - Mycolicibacterium vanbaalenii
KEGG pathway mva01210
Class: Pathway map

2-Oxocarboxylic acids, also called 2-oxo acids and alpha-keto acids, are the most elementary set of metabolites that includes pyruvate (2-oxopropanoate), 2-oxobutanoate, oxaloacetate (2-oxosuccinate) and 2-oxoglutarate. This diagram illustrates the architecture of chain extension and modification reaction modules for 2-oxocarboxylic acids. The chain extension module RM001 is a tricarboxylic pathway where acetyl-CoA derived carbon is used to extend the chain length by one. The chain modification modules RM002 (including RM032) and RM033, together with a reductive amination step (RC00006 or RC00036), generate basic and branched-chain amino acids, respectively. The modification module RM030 is used in the biosynthesis of glucosinolates, a class of plant secondary metabolites, for conversion to oxime followed by addition of thio-glucose moiety. Furthermore, the chain extension from 2-oxoadipate to 2-oxosuberate is followed by coenzyme B biosynthesis in methonogenic archaea.

Modules complete in this genome
- Valine/isoleucine biosynthesis, pyruvate => valine / 2-oxobutanoate => isoleucine (M00019)
- Ornithine biosynthesis, glutamate => ornithine (M00028)
- Ectoine biosynthesis, aspartate => ectoine (M00033)
- Citrate cycle, first carbon oxidation, oxaloacetate => 2-oxoglutarate (M00010)
- Citrate cycle, second carbon oxidation, 2-oxoglutarate => oxaloacetate (M00011)
- Leucine biosynthesis, 2-oxoisovalerate => 2-oxoisocaproate (M00432)
- Pyruvate oxidation, pyruvate => acetyl-CoA (M00307)
